AGORA2 Staphylococcus epidermidis SK135: CoA synthesis
Organism: Staphylococcus epidermidis SK135
12 reactions and 13 genes.

- apoprotein + CoA -> acyl carrier protein + H+ + adenosine 3,5-bismonophosphate(4-) in the cytosol. acyl-carrier protein synthase (EC 2.7.8.7), encoded by HMPREF0797_RS01735 or (WP_002456340.1 or HMPREF0797_RS00155). MetaNetX MNXR81542.
- ATP + pantetheine <-> ADP + H+ + Pantetheine 4-phosphate in the cytosol. ATP:Pantothenate 4-Phosphotransferase (EC 2.7.1.33), encoded by 596317.3.2007_8.peg. MetaNetX MNXR5843.
- ATP + H+ + Pantetheine 4-phosphate -> Dephospho-CoA + Diphosphate in the cytosol. Phosphopantetheine Adenylyltransferase (Ec 2.7.7.3), encoded by 596317.3.1968_15.peg. MetaNetX MNXR4514.
- ATP + Dephospho-CoA -> ADP + CoA + H+ in the cytosol. Dephospho Coenzyme A Kinase (EC 2.7.1.24), encoded by 596317.3.1430_12.peg. Rhea 18248; KEGG R00130; MetaNetX MNXR97762.
- 2-Dehydropantoate <-> 3-methyl-2-oxobutanoate + formaldehyde in the cytosol. 2 dehydropantoate formaldehyde lyase 3 methyl 2 oxobutanoate forming, encoded by HMPREF0797_RS01480. MetaNetX MNXR7147.
- 3-methyl-2-oxobutanoate + H2O + 5,10-Methylenetetrahydrofolate -> 2-Dehydropantoate + 5,6,7,8-Tetrahydrofolate in the cytosol. 3-methyl-2-oxobutanoate hydroxymethyltransferase (EC 2.1.2.11), encoded by 596317.3.2425.peg. MetaNetX MNXR3626.
- 2-Dehydropantoate + H+ + NADPH -> NADP+ + (R)-Pantoate in the cytosol. 2-dehydropantoate 2-reductase (EC 1.1.1.169), encoded by 596317.3.2424.peg or 596317.3.677.peg.
- beta-alanine + ATP + (R)-Pantoate -> AMP + H+ + (R)-Pantothenate + Diphosphate in the cytosol. pantothenate synthase (EC 6.3.2.1), encoded by 596317.3.2426.peg. MetaNetX MNXR4088.
- ATP + (R)-Pantothenate -> D-4-Phosphopantothenate + ADP + H+ in the cytosol. Pantothenate Kinase (EC 2.7.1.33), encoded by 596317.3.2007_8.peg. Rhea 16376; KEGG R03018; MetaNetX MNXR103050.
- D-4-Phosphopantothenate + ATP + L-cysteine -> N-((R)-4-Phosphopantothenoyl)-L-cysteine + AMP + H+ + Diphosphate in the cytosol. Phosphopantothenate-Cysteine Ligase (EC 6.3.2.-, 6.3.2.5), encoded by HMPREF0797_RS02545. Rhea 25159; KEGG R04230; MetaNetX MNXR103120.
- N-((R)-4-Phosphopantothenoyl)-L-cysteine + H+ -> CO2 + Pantetheine 4-phosphate in the cytosol. Phosphopantothenoylcysteine Decarboxylase (EC 4.1.1.36), encoded by 596317.3.1903.peg. Rhea 16796; KEGG R03269; MetaNetX MNXR103098.
- D-4-Phosphopantothenate + CTP + L-cysteine -> N-((R)-4-Phosphopantothenoyl)-L-cysteine + CMP + H+ + Diphosphate in the cytosol. (R)-4-Phosphopantothenate:L-Cysteine Ligase Ec:6.3.2.5, encoded by 596317.3.1903.peg. MetaNetX MNXR4400.